Biosynthesis of secondary metabolites - Lysobacter antibioticus 76 (part 3 of 3)
KEGG pathway lab01110
Organism: Lysobacter antibioticus 76 (Prokaryotes > Bacteria > other Gammaproteobacteria > Lysobacter)
Projected from a reference pathway through KEGG orthologs, so not all of it need apply to this organism.

## Further reactions
  Phosphatidylethanolamine <=> Phosphatidyl-N-methylethanolamine. S-Adenosyl-L-methionine + Phosphatidylethanolamine <=> S-Adenosyl-L-homocysteine + Phosphatidyl-N-methylethanolamine (R02056, EC 2.1.1.17). Catalysed by phosphatidylethanolamine/phosphatidyl-N-methylethanolamine N-methyltransferase: LA76x_3587.
  Phosphatidyl-N-methylethanolamine <=> Phosphatidyl-N-dimethylethanolamine. S-Adenosyl-L-methionine + Phosphatidyl-N-methylethanolamine <=> S-Adenosyl-L-homocysteine + Phosphatidyl-N-dimethylethanolamine (R03424, EC 2.1.1.71). Catalysed by phosphatidylethanolamine/phosphatidyl-N-methylethanolamine N-methyltransferase: LA76x_3587.
  Phosphatidyl-N-dimethylethanolamine <=> Phosphatidylcholine. S-Adenosyl-L-methionine + Phosphatidyl-N-dimethylethanolamine <=> S-Adenosyl-L-homocysteine + Phosphatidylcholine (R01320, EC 2.1.1.71). Catalysed by phosphatidylethanolamine/phosphatidyl-N-methylethanolamine N-methyltransferase: LA76x_3587.
  ADP <=> ATP. ATP + NDP <=> ADP + Nucleoside triphosphate (R00331, EC 2.7.4.6). Catalysed by nucleoside-diphosphate kinase: LA76x_2332.
  L-Glutamate 5-semialdehyde <=> L-Glutamyl 5-phosphate. L-Glutamate 5-semialdehyde + Orthophosphate + NADP+ <=> L-Glutamyl 5-phosphate + NADPH + H+ (R03313, EC 1.2.1.41). Catalysed by glutamate-5-semialdehyde dehydrogenase: proA (LA76x_3267).
  N-Acetyl-L-glutamate 5-semialdehyde <=> N-Acetyl-L-glutamate 5-phosphate. N-Acetyl-L-glutamate 5-semialdehyde + Orthophosphate + NADP+ <=> N-Acetyl-L-glutamate 5-phosphate + NADPH + H+ (R03443, EC 1.2.1.38). Catalysed by N-acetyl-gamma-glutamyl-phosphate reductase: argC (LA76x_3271).
  S-Adenosylmethioninamine + Putrescine <=> Spermidine. S-Adenosylmethioninamine + Putrescine <=> 5'-Methylthioadenosine + Spermidine (R01920, EC 2.5.1.16). Catalysed by spermidine synthase: speE (LA76x_4642).
  sn-Glycerol 3-phosphate <=> Glycerone phosphate. sn-Glycerol 3-phosphate + NAD+ <=> Glycerone phosphate + NADH + H+ (R00842, EC 1.1.1.94). Catalysed by glycerol-3-phosphate dehydrogenase (NAD(P)+): gpsA (LA76x_4721).
  sn-Glycerol 3-phosphate <=> Glycerone phosphate. sn-Glycerol 3-phosphate + NADP+ <=> Glycerone phosphate + NADPH + H+ (R00844, EC 1.1.1.94). Catalysed by glycerol-3-phosphate dehydrogenase (NAD(P)+): gpsA.
  sn-Glycerol 3-phosphate <=> Glycerone phosphate. sn-Glycerol 3-phosphate + FAD <=> Glycerone phosphate + FADH2 (R00848, EC 1.1.5.3). Catalysed by glycerol-3-phosphate dehydrogenase: LA76x_4258.
  sn-Glycerol 3-phosphate <=> 1-Acyl-sn-glycerol 3-phosphate. sn-Glycerol 3-phosphate + Acyl-CoA <=> 1-Acyl-sn-glycerol 3-phosphate + CoA (R00851, EC 2.3.1.15). Catalysed by glycerol-3-phosphate O-acyltransferase: plsB (LA76x_0127).
  sn-Glycerol 3-phosphate <=> 1-Acyl-sn-glycerol 3-phosphate. Acyl phosphate + sn-Glycerol 3-phosphate <=> 1-Acyl-sn-glycerol 3-phosphate + Orthophosphate (R12241, EC 2.3.1.275). Catalysed by acyl phosphate:glycerol-3-phosphate acyltransferase: plsY (LA76x_0991).
  D-Ribulose 5-phosphate <=> D-Xylulose 5-phosphate (R01529, EC 5.1.3.1). Catalysed by ribulose-phosphate 3-epimerase: rpe (LA76x_1031).
  2-Polyprenyl-6-methoxyphenol <=> 2-Polyprenyl-6-methoxy-1,4-benzoquinone. 2-Polyprenyl-6-methoxyphenol + Oxygen <=> 2-Polyprenyl-6-methoxy-1,4-benzoquinone + H2O (R08773, EC 1.14.13.-). Catalysed by 2-octaprenyl-6-methoxyphenol hydroxylase: LA76x_4031.
  2-Polyprenyl-6-methoxy-1,4-benzoquinone <=> 2-Polyprenyl-3-methyl-6-methoxy-1,4-benzoquinone. 2-Polyprenyl-6-methoxy-1,4-benzoquinone + S-Adenosyl-L-methionine <=> 2-Polyprenyl-3-methyl-6-methoxy-1,4-benzoquinone + S-Adenosyl-L-homocysteine (R08774). Catalysed by demethylmenaquinone methyltransferase / 2-methoxy-6-polyprenyl-1,4-benzoquinol methylase: ubiE.
  2-Polyprenyl-3-methyl-6-methoxy-1,4-benzoquinone <=> 2-Polyprenyl-3-methyl-5-hydroxy-6-methoxy-1,4-benzoquinone. 2-Polyprenyl-3-methyl-6-methoxy-1,4-benzoquinone + Reduced acceptor + Oxygen <=> 2-Polyprenyl-3-methyl-5-hydroxy-6-methoxy-1,4-benzoquinone + Acceptor + H2O (R08775, EC 1.14.13.-). Catalysed by 3-demethoxyubiquinol 3-hydroxylase: LA76x_4030; 3-demethoxyubiquinol 3-hydroxylase: LA76x_1053.
  D-Fructose 6-phosphate <=> D-Fructose 1,6-bisphosphate. ATP + D-Fructose 6-phosphate <=> ADP + D-Fructose 1,6-bisphosphate (R00756, EC 2.7.1.11). Catalysed by ATP-dependent phosphofructokinase / diphosphate-dependent phosphofructokinase: LA76x_4220.
  D-Fructose 1,6-bisphosphate <=> Glycerone phosphate + D-Glyceraldehyde 3-phosphate (R01068, EC 4.1.2.13). Catalysed by fructose-bisphosphate aldolase, class I: fbab (LA76x_1368).
  D-Glyceraldehyde 3-phosphate <=> Glycerone phosphate (R01015, EC 5.3.1.1). Catalysed by triosephosphate isomerase (TIM): tpiA (LA76x_2989).
  D-Glyceraldehyde 3-phosphate <=> 3-Phospho-D-glyceroyl phosphate. D-Glyceraldehyde 3-phosphate + Orthophosphate + NAD+ <=> 3-Phospho-D-glyceroyl phosphate + NADH + H+ (R01061, EC 1.2.1.12). Catalysed by glyceraldehyde 3-phosphate dehydrogenase (phosphorylating): gap (LA76x_4130).
  D-Glyceraldehyde 3-phosphate + D-Fructose 6-phosphate <=> D-Erythrose 4-phosphate + D-Xylulose 5-phosphate. D-Fructose 6-phosphate + D-Glyceraldehyde 3-phosphate <=> D-Erythrose 4-phosphate + D-Xylulose 5-phosphate (R01067, EC 2.2.1.1). Catalysed by transketolase: tkt (LA76x_4143).
  D-Glyceraldehyde 3-phosphate + Sedoheptulose 7-phosphate <=> D-Xylulose 5-phosphate + D-Ribose 5-phosphate. Sedoheptulose 7-phosphate + D-Glyceraldehyde 3-phosphate <=> D-Ribose 5-phosphate + D-Xylulose 5-phosphate (R01641, EC 2.2.1.1). Catalysed by transketolase: tkt.
  D-Ribose 5-phosphate <=> 5-Phospho-alpha-D-ribose 1-diphosphate. ATP + D-Ribose 5-phosphate <=> AMP + 5-Phospho-alpha-D-ribose 1-diphosphate (R01049, EC 2.7.6.1). Catalysed by ribose-phosphate pyrophosphokinase: prs (LA76x_2897), prs (LA76x_3953).
  D-Ribose 5-phosphate <=> D-Ribulose 5-phosphate (R01056, EC 5.3.1.6). Catalysed by ribose 5-phosphate isomerase A: rpiA (LA76x_4196).
  D-Glyceraldehyde 3-phosphate + Sedoheptulose 7-phosphate <=> D-Erythrose 4-phosphate + D-Fructose 6-phosphate. Sedoheptulose 7-phosphate + D-Glyceraldehyde 3-phosphate <=> D-Erythrose 4-phosphate + D-Fructose 6-phosphate (R08575, EC 2.2.1.2). Catalysed by transaldolase: tal (LA76x_0338).
  D-Fructose 6-phosphate <=> D-Fructose 1,6-bisphosphate. D-Fructose 1,6-bisphosphate + H2O <=> D-Fructose 6-phosphate + Orthophosphate (R00762, EC 3.1.3.11). Catalysed by fructose-1,6-bisphosphatase I: LA76x_0032.
  D-Fructose 6-phosphate <=> D-Fructose 1,6-bisphosphate. Diphosphate + D-Fructose 6-phosphate <=> Orthophosphate + D-Fructose 1,6-bisphosphate (R00764, EC 2.7.1.90). Catalysed by ATP-dependent phosphofructokinase / diphosphate-dependent phosphofructokinase: LA76x_4220.
  2-Oxoadipate <=> Glutaryl-CoA. 2-Oxoadipate + CoA + NAD+ <=> Glutaryl-CoA + CO2 + NADH + H+ (R01933, EC 1.2.1.-). Catalysed by dihydrolipoyl dehydrogenase: lpdA; 2-oxoglutarate dehydrogenase E2 component (dihydrolipoamide succinyltransferase): sucB.
  Glutaryl-CoA <=> Crotonoyl-CoA. Glutaryl-CoA + Electron-transferring flavoprotein <=> Crotonoyl-CoA + Reduced electron-transferring flavoprotein + CO2 (R02488, EC 1.3.8.6). Catalysed by glutaryl-CoA dehydrogenase: fadE7 (LA76x_2187).
  Indole <=> L-Tryptophan. L-Serine + Indole <=> L-Tryptophan + H2O (R00674, EC 4.2.1.20). Catalysed by tryptophan synthase alpha chain: trpA; tryptophan synthase beta chain: trpB.
  S-Adenosyl-L-methionine <=> S-Adenosylmethioninamine. S-Adenosyl-L-methionine + H+ <=> S-Adenosylmethioninamine + CO2 (R00178, EC 4.1.1.50). Catalysed by S-adenosylmethionine decarboxylase: speD (LA76x_1052).
  L-Arginine <=> Urea + L-Ornithine. L-Arginine + H2O <=> L-Ornithine + Urea (R00551, EC 3.5.3.1). Catalysed by arginase: LA76x_0730, rocF (LA76x_0997).
  L-Arginine <=> Agmatine. L-Arginine <=> Agmatine + CO2 (R00566, EC 4.1.1.19). Catalysed by arginine decarboxylase: speA (LA76x_4641).
  Agmatine <=> N-Carbamoylputrescine. Agmatine + H2O <=> N-Carbamoylputrescine + Ammonia (R01416, EC 3.5.3.12). Catalysed by agmatine deiminase: LA76x_2640.
  Isocitrate <=> 2-Oxoglutarate. Isocitrate + NAD+ <=> 2-Oxoglutarate + CO2 + NADH + H+ (R00709, EC 1.1.1.41). Catalysed by isocitrate dehydrogenase (NAD+): LA76x_3549.
  Isocitrate <=> Oxalosuccinate. Isocitrate + NADP+ <=> Oxalosuccinate + NADPH + H+ (R01899, EC 1.1.1.42). Catalysed by isocitrate dehydrogenase: icd (LA76x_5159).
  Oxalosuccinate <=> 2-Oxoglutarate. Oxalosuccinate <=> 2-Oxoglutarate + CO2 (R00268, EC 1.1.1.42). Catalysed by isocitrate dehydrogenase: icd.
  (S)-Malate <=> Fumarate. (S)-Malate <=> Fumarate + H2O (R01082, EC 4.2.1.2). Catalysed by fumarate hydratase, class I: LA76x_2174; fumarate hydratase, class II: LA76x_2502.
  D-Glucose 1-phosphate <=> alpha-D-Glucose 6-phosphate (R00959, EC 5.4.2.2). Catalysed by phosphomannomutase / phosphoglucomutase: LA76x_4631.
  alpha-D-Glucose 6-phosphate <=> beta-D-Glucose 6-phosphate (R02739, EC 5.1.3.15, 5.3.1.9). Catalysed by glucose-6-phosphate 1-epimerase: LA76x_1087; glucose-6-phosphate isomerase: pgi (LA76x_2066).
  beta-D-Glucose 6-phosphate <=> D-Glucono-1,5-lactone 6-phosphate. beta-D-Glucose 6-phosphate + NADP+ <=> D-Glucono-1,5-lactone 6-phosphate + NADPH + H+ (R02736, EC 1.1.1.363, 1.1.1.49). Catalysed by glucose-6-phosphate 1-dehydrogenase: zwf (LA76x_2449), zwf (LA76x_4870).
  D-Glucono-1,5-lactone 6-phosphate <=> 6-Phospho-D-gluconate. D-Glucono-1,5-lactone 6-phosphate + H2O <=> 6-Phospho-D-gluconate (R02035, EC 3.1.1.31). Catalysed by 6-phosphogluconolactonase: LA76x_2447, pgl (LA76x_4869).
  6-Phospho-D-gluconate <=> D-Ribulose 5-phosphate. 6-Phospho-D-gluconate + NADP+ <=> D-Ribulose 5-phosphate + CO2 + NADPH + H+ (R01528, EC 1.1.1.44). Catalysed by 6-phosphogluconate dehydrogenase: gnd (LA76x_0930).
  6-Phospho-D-gluconate <=> D-Ribulose 5-phosphate. 6-Phospho-D-gluconate + NAD+ <=> D-Ribulose 5-phosphate + CO2 + NADH + H+ (R10221, EC 1.1.1.343). Catalysed by 6-phosphogluconate dehydrogenase: gnd.
  beta-D-Glucose 6-phosphate <=> D-Glucono-1,5-lactone 6-phosphate. beta-D-Glucose 6-phosphate + NAD+ <=> D-Glucono-1,5-lactone 6-phosphate + NADH + H+ (R10907, EC 1.1.1.363). Catalysed by glucose-6-phosphate 1-dehydrogenase: zwf.
  alpha-D-Glucose 6-phosphate <=> beta-D-Fructose 6-phosphate (R02740, EC 5.3.1.9). Catalysed by glucose-6-phosphate isomerase: pgi.
  alpha-D-Glucose 6-phosphate <=> D-Fructose 6-phosphate (R13199, EC 5.3.1.9). Catalysed by glucose-6-phosphate isomerase: pgi.
  D-Glucose 1-phosphate <=> D-Glucose 6-phosphate (R08639, EC 5.4.2.2). Catalysed by phosphomannomutase / phosphoglucomutase: LA76x_4631.
  D-Glucose 6-phosphate <=> D-Glucose. ATP + D-Glucose <=> ADP + D-Glucose 6-phosphate (R00299, EC 2.7.1.2). Catalysed by glucokinase: glk (LA76x_1757), glk (LA76x_2448), LA76x_4841.
  D-Glucose <=> D-Glucono-1,5-lactone. D-Glucose + Quinone <=> D-Glucono-1,5-lactone + Hydroquinone (R00305, EC 1.1.5.9). Catalysed by glucose dehydrogenase: LA76x_0711.
  D-Glucono-1,5-lactone <=> D-Gluconic acid. D-Glucono-1,5-lactone + H2O <=> D-Gluconic acid (R01519, EC 3.1.1.17). Catalysed by gluconolactonase: LA76x_4476.
  D-Glucose 6-phosphate <=> D-Fructose 6-phosphate (R00771, EC 5.3.1.9). Catalysed by glucose-6-phosphate isomerase: pgi.
  1D-myo-Inositol 3-phosphate <=> myo-Inositol. 1D-myo-Inositol 3-phosphate + H2O <=> myo-Inositol + Orthophosphate (R01187, EC 3.1.3.25). Catalysed by myo-inositol-1(or 4)-monophosphatase: LA76x_1810.
  alpha,alpha-Trehalose <=> D-Glucose. alpha,alpha-Trehalose + Orthophosphate <=> D-Glucose + beta-D-Glucose 1-phosphate (R02727, EC 2.4.1.64). Catalysed by alpha,alpha-trehalose phosphorylase: pgmB (LA76x_2458).
  L-Homoserine <=> O-Succinyl-L-homoserine. Succinyl-CoA + L-Homoserine <=> CoA + O-Succinyl-L-homoserine (R01777, EC 2.3.1.46). Catalysed by homoserine O-acetyltransferase/O-succinyltransferase: LA76x_1504, metX (LA76x_2118), metX (LA76x_2384).
  O-Succinyl-L-homoserine <=> Succinate + L-Cystathionine. O-Succinyl-L-homoserine + L-Cysteine <=> L-Cystathionine + Succinate (R03260, EC 2.5.1.48). Catalysed by cystathionine gamma-synthase: metB (LA76x_1505).
  Succinate <=> Succinyl-CoA. ATP + Succinate + CoA <=> ADP + Orthophosphate + Succinyl-CoA (R00405, EC 6.2.1.5). Catalysed by succinyl-CoA synthetase alpha subunit: sucD (LA76x_1202); succinyl-CoA synthetase beta subunit: sucC (LA76x_1201).
  Succinate <=> Fumarate. Quinone + Succinate <=> Hydroquinone + Fumarate (R02164, EC 1.3.5.1). Catalysed by succinate dehydrogenase flavoprotein subunit: sdhA (LA76x_2196); succinate dehydrogenase iron-sulfur subunit: LA76x_2197; succinate dehydrogenase cytochrome b subunit: sdhC (LA76x_2194); succinate dehydrogenase membrane anchor subunit: sdhD (LA76x_2195).
  L-Threonine <=> 2-Oxobutanoate. L-Threonine <=> 2-Oxobutanoate + Ammonia (R00996, EC 4.3.1.19). Catalysed by threonine dehydratase: LA76x_4253.
  beta-Citronellol <=> (R)-(+)-Citronellal. beta-Citronellol + NAD+ <=> (R)-(+)-Citronellal + NADH + H+ (R10125, EC 1.1.1.-). Catalysed by citronellol/citronellal dehydrogenase: LA76x_4214.
  Penicillin <=> 6-Aminopenicillanate. Penicillin + H2O <=> Carboxylate + 6-Aminopenicillanate (R02170, EC 3.5.1.11). Catalysed by penicillin G amidase: LA76x_1935, LA76x_2115, LA76x_2642.
  Penicillin <=> Penicilloic acid. Penicillin + H2O <=> Penicilloic acid (R06363, EC 3.5.2.6). Catalysed by beta-lactamase class A: blaL2 (LA76x_0889).
  Fe-coproporphyrin III <=> Coproporphyrin III. Fe-coproporphyrin III + 2 H+ <=> Coproporphyrin III + Fe2+ (R11329, EC 4.99.1.9). Catalysed by protoporphyrin/coproporphyrin ferrochelatase: hemH.
  Aminofructose 6-phosphate <=> Iminoerythrose 4-phosphate. Aminofructose 6-phosphate + D-Ribose 5-phosphate <=> Iminoerythrose 4-phosphate + Sedoheptulose 7-phosphate (R06590, EC 2.2.1.1). Catalysed by transketolase: tkt.
  AMP <=> ADP. ATP + AMP <=> 2 ADP (R00127, EC 2.7.4.3). Catalysed by adenylate kinase: adk (LA76x_4219).
  IMP <=> 1-(5'-Phosphoribosyl)-5-formamido-4-imidazolecarboxamide. IMP + H2O <=> 1-(5'-Phosphoribosyl)-5-formamido-4-imidazolecarboxamide (R01127, EC 3.5.4.10). Catalysed by phosphoribosylaminoimidazolecarboxamide formyltransferase / IMP cyclohydrolase: purH (LA76x_4319).
  IMP <=> Xanthosine 5'-phosphate. IMP + NAD+ + H2O <=> Xanthosine 5'-phosphate + NADH + H+ (R01130, EC 1.1.1.205). Catalysed by IMP dehydrogenase: guaB (LA76x_2348).
  Xanthosine 5'-phosphate <=> Xanthine. Xanthosine 5'-phosphate + Diphosphate <=> Xanthine + 5-Phospho-alpha-D-ribose 1-diphosphate (R02142, EC 2.4.2.8). Catalysed by hypoxanthine phosphoribosyltransferase: LA76x_3473.
  Xanthosine 5'-phosphate <=> Xanthosine. Xanthosine 5'-phosphate + H2O <=> Xanthosine + Orthophosphate (R02719, EC 3.1.3.5). Catalysed by 5'-nucleotidase: LA76x_2534; 5'/3'-nucleotidase: surE (LA76x_3695).
  L-Asparagine <=> L-Aspartate. L-Asparagine + H2O <=> L-Aspartate + Ammonia (R00485, EC 3.5.1.1). Catalysed by L-asparaginase: LA76x_3974; L-asparaginase / beta-aspartyl-peptidase: LA76x_4755.
  Sulfate <=> Adenylyl sulfate. ATP + Sulfate <=> Diphosphate + Adenylyl sulfate (R00529, EC 2.7.7.4). Catalysed by bifunctional enzyme CysN/CysC: cysN_C (LA76x_1604); sulfate adenylyltransferase subunit 2: cysD (LA76x_1603).
  L-Asparagine <=> L-Aspartate. ATP + L-Aspartate + L-Glutamine + H2O <=> AMP + Diphosphate + L-Asparagine + L-Glutamate (R00578, EC 6.3.5.4). Catalysed by asparagine synthase (glutamine-hydrolysing): asnB (LA76x_1936), asnB (LA76x_2191).
  N-Acetylornithine <=> L-Ornithine. N-Acetylornithine + H2O <=> Acetate + L-Ornithine (R00669, EC 3.5.1.16). Catalysed by acetylornithine deacetylase: argE (LA76x_3274).
  Ethanol <=> Acetaldehyde. Ethanol + NADP+ <=> Acetaldehyde + NADPH + H+ (R00746, EC 1.1.1.2). Catalysed by alcohol dehydrogenase (NADP+): adhC2 (LA76x_4403).
  Ethanol <=> Acetaldehyde. Ethanol + NAD+ <=> Acetaldehyde + NADH + H+ (R00754, EC 1.1.1.1). Catalysed by S-(hydroxymethyl)glutathione dehydrogenase / alcohol dehydrogenase: LA76x_4540; alcohol dehydrogenase, propanol-preferring: adhA (LA76x_2914).
  5-Phosphoribosylamine <=> 5-Phospho-alpha-D-ribose 1-diphosphate. 5-Phosphoribosylamine + Diphosphate + L-Glutamate <=> L-Glutamine + 5-Phospho-alpha-D-ribose 1-diphosphate + H2O (R01072, EC 2.4.2.14). Catalysed by amidophosphoribosyltransferase: purF (LA76x_3834).
  L-Leucine <=> 4-Methyl-2-oxopentanoate. L-Leucine + H2O + NAD+ <=> 4-Methyl-2-oxopentanoate + Ammonia + NADH + H+ (R01088, EC 1.4.1.9). Catalysed by leucine dehydrogenase: ldh.
  L-Leucine <=> 4-Methyl-2-oxopentanoate. L-Leucine + 2-Oxoglutarate <=> 4-Methyl-2-oxopentanoate + L-Glutamate (R01090, EC 2.6.1.42). Catalysed by branched-chain amino acid aminotransferase: LA76x_0599, ilvE, LA76x_4252.
  Butanoyl-CoA <=> Crotonoyl-CoA. Butanoyl-CoA + NAD+ <=> Crotonoyl-CoA + NADH + H+ (R01171, EC 1.3.1.44). Catalysed by enoyl-[acyl-carrier protein] reductase / trans-2-enoyl-CoA reductase (NAD+): LA76x_0662.
  Butanoyl-CoA <=> Crotonoyl-CoA. Butanoyl-CoA + FAD <=> FADH2 + Crotonoyl-CoA (R01175, EC 1.3.8.7). Catalysed by acyl-CoA dehydrogenase: LA76x_2756.
  beta-D-Glucose <=> beta-D-Glucose 6-phosphate. ATP + beta-D-Glucose <=> ADP + beta-D-Glucose 6-phosphate (R01600, EC 2.7.1.2). Catalysed by glucokinase: glk, LA76x_4841.
  Apo-[acyl-carrier protein] <=> Acyl-carrier protein. CoA + Apo-[acyl-carrier protein] <=> Adenosine 3',5'-bisphosphate + Acyl-carrier protein (R01625, EC 2.7.8.7). Catalysed by enterobactin synthetase component D / holo-[acyl-carrier protein] synthase: LA76x_5122.
  alpha-D-Glucose <=> alpha-D-Glucose 6-phosphate. ATP + alpha-D-Glucose <=> ADP + alpha-D-Glucose 6-phosphate (R01786, EC 2.7.1.2). Catalysed by glucokinase: glk, LA76x_4841.
  (S)-3-Hydroxybutanoyl-CoA <=> Acetoacetyl-CoA. (S)-3-Hydroxybutanoyl-CoA + NAD+ <=> Acetoacetyl-CoA + NADH + H+ (R01975, EC 1.1.1.35). Catalysed by 3-hydroxyacyl-CoA dehydrogenase / enoyl-CoA hydratase / 3-hydroxybutyryl-CoA epimerase: LA76x_3491.
  N-Acetylornithine <=> N-Acetyl-L-glutamate 5-semialdehyde. N-Acetylornithine + 2-Oxoglutarate <=> N-Acetyl-L-glutamate 5-semialdehyde + L-Glutamate (R02283, EC 2.6.1.11). Catalysed by acetylornithine/N-succinyldiaminopimelate aminotransferase: LA76x_4212.
  Prunasin <=> Mandelonitrile. Prunasin + H2O <=> Mandelonitrile + D-Glucose (R02558, EC 3.2.1.21). Catalysed by beta-glucosidase: exoP; beta-glucosidase: LA76x_2450.
  Long-chain acyl-CoA <=> Long-chain alcohol. Long-chain acyl-CoA + 2 NADPH + 2 H+ <=> Long-chain alcohol + 2 NADP+ + CoA (R10104, EC 1.2.1.84). Catalysed by alcohol-forming fatty acyl-CoA reductase: acrA1 (LA76x_2247).
  Long-chain alcohol <=> Wax ester. Long-chain acyl-CoA + Long-chain alcohol <=> CoA + Wax ester (R13459, EC 2.3.1.75). Catalysed by wax synthase / diacylglycerol O-acyltransferase: LA76x_2583.
  Prunasin <=> Amygdalin. Prunasin + D-Glucose <=> Amygdalin + H2O (R02985, EC 3.2.1.21). Catalysed by beta-glucosidase: exoP; beta-glucosidase: LA76x_2450.
  (S)-3-Hydroxybutanoyl-CoA <=> Crotonoyl-CoA. (S)-3-Hydroxybutanoyl-CoA <=> Crotonoyl-CoA + H2O (R03026, EC 4.2.1.150, 4.2.1.17). Catalysed by short-chain-enoyl-CoA hydratase: LA76x_1967; 3-hydroxyacyl-CoA dehydrogenase / enoyl-CoA hydratase / 3-hydroxybutyryl-CoA epimerase: LA76x_3491.
  (S)-2-Methylbutanoyl-CoA <=> 2-Methylbut-2-enoyl-CoA. (S)-2-Methylbutanoyl-CoA + Acceptor <=> 2-Methylbut-2-enoyl-CoA + Reduced acceptor (R03172, EC 1.3.8.7). Catalysed by acyl-CoA dehydrogenase: LA76x_2756.
  Links (S)-2-Methylbutanoyl-CoA and CoA. (S)-2-Methylbutanoyl-CoA + Enzyme N6-(dihydrolipoyl)lysine <=> CoA + [Dihydrolipoyllysine-residue (2-methylpropanoyl)transferase] S-(2-methylbutanoyl)dihydrolipoyllysine (R03174, EC 2.3.1.168). Catalysed by 2-oxoisovalerate dehydrogenase E2 component (dihydrolipoyl transacylase): LA76x_1007.
  5-Phosphoribosylamine <=> 5'-Phosphoribosylglycinamide. ATP + 5-Phosphoribosylamine + Glycine <=> ADP + Orthophosphate + 5'-Phosphoribosylglycinamide (R04144, EC 6.3.4.13). Catalysed by phosphoribosylamine---glycine ligase: purD (LA76x_4322).
  5'-Phosphoribosylglycinamide <=> 5'-Phosphoribosyl-N-formylglycinamide. 10-Formyltetrahydrofolate + 5'-Phosphoribosylglycinamide <=> Tetrahydrofolate + 5'-Phosphoribosyl-N-formylglycinamide (R04325, EC 2.1.2.2). Catalysed by phosphoribosylglycinamide formyltransferase 1: purN (LA76x_1577).
  5'-Phosphoribosyl-N-formylglycinamide <=> 2-(Formamido)-N1-(5'-phosphoribosyl)acetamidine. ATP + 5'-Phosphoribosyl-N-formylglycinamide + L-Glutamine + H2O <=> ADP + Orthophosphate + 2-(Formamido)-N1-(5'-phosphoribosyl)acetamidine + L-Glutamate (R04463, EC 6.3.5.3). Catalysed by phosphoribosylformylglycinamidine synthase: purL (LA76x_1122).
  2-(Formamido)-N1-(5'-phosphoribosyl)acetamidine <=> Aminoimidazole ribotide. ATP + 2-(Formamido)-N1-(5'-phosphoribosyl)acetamidine <=> ADP + Orthophosphate + Aminoimidazole ribotide (R04208, EC 6.3.3.1). Catalysed by phosphoribosylformylglycinamidine cyclo-ligase: purM (LA76x_1586).
  Aminoimidazole ribotide <=> 5-Carboxyamino-1-(5-phospho-D-ribosyl)imidazole. ATP + Aminoimidazole ribotide + HCO3- <=> ADP + Orthophosphate + 5-Carboxyamino-1-(5-phospho-D-ribosyl)imidazole (R07404, EC 6.3.4.18). Catalysed by 5-(carboxyamino)imidazole ribonucleotide synthase: purK (LA76x_1726).
  5-Carboxyamino-1-(5-phospho-D-ribosyl)imidazole <=> 1-(5-Phospho-D-ribosyl)-5-amino-4-imidazolecarboxylate (R07405, EC 5.4.99.18). Catalysed by 5-(carboxyamino)imidazole ribonucleotide mutase: purE (LA76x_1725).
  1-(5-Phospho-D-ribosyl)-5-amino-4-imidazolecarboxylate <=> 1-(5'-Phosphoribosyl)-5-amino-4-(N-succinocarboxamide)-imidazole. ATP + 1-(5-Phospho-D-ribosyl)-5-amino-4-imidazolecarboxylate + L-Aspartate <=> ADP + Orthophosphate + 1-(5'-Phosphoribosyl)-5-amino-4-(N-succinocarboxamide)-imidazole (R04591, EC 6.3.2.6). Catalysed by phosphoribosylaminoimidazole-succinocarboxamide synthase: purC (LA76x_1029).
  1-(5'-Phosphoribosyl)-5-amino-4-(N-succinocarboxamide)-imidazole <=> 1-(5'-Phosphoribosyl)-5-amino-4-imidazolecarboxamide. 1-(5'-Phosphoribosyl)-5-amino-4-(N-succinocarboxamide)-imidazole <=> Fumarate + 1-(5'-Phosphoribosyl)-5-amino-4-imidazolecarboxamide (R04559, EC 4.3.2.2). Catalysed by adenylosuccinate lyase: purB (LA76x_2500).
  1-(5'-Phosphoribosyl)-5-amino-4-imidazolecarboxamide <=> 1-(5'-Phosphoribosyl)-5-formamido-4-imidazolecarboxamide. 10-Formyltetrahydrofolate + 1-(5'-Phosphoribosyl)-5-amino-4-imidazolecarboxamide <=> Tetrahydrofolate + 1-(5'-Phosphoribosyl)-5-formamido-4-imidazolecarboxamide (R04560, EC 2.1.2.3). Catalysed by phosphoribosylaminoimidazolecarboxamide formyltransferase / IMP cyclohydrolase: purH.
  5'-Phosphoribosylglycinamide <=> 5'-Phosphoribosyl-N-formylglycinamide. Formate + ATP + 5'-Phosphoribosylglycinamide <=> ADP + Orthophosphate + 5'-Phosphoribosyl-N-formylglycinamide (R06974, EC 6.3.1.21). Catalysed by phosphoribosylglycinamide formyltransferase 2: purT (LA76x_3602).
  (2S,3S)-3-Hydroxy-2-methylbutanoyl-CoA <=> 2-Methylacetoacetyl-CoA. (2S,3S)-3-Hydroxy-2-methylbutanoyl-CoA + NAD+ <=> 2-Methylacetoacetyl-CoA + NADH + H+ (R04203, EC 1.1.1.35). Catalysed by 3-hydroxyacyl-CoA dehydrogenase / enoyl-CoA hydratase / 3-hydroxybutyryl-CoA epimerase: LA76x_3491.
  (2S,3S)-3-Hydroxy-2-methylbutanoyl-CoA <=> 2-Methylbut-2-enoyl-CoA. (2S,3S)-3-Hydroxy-2-methylbutanoyl-CoA <=> 2-Methylbut-2-enoyl-CoA + H2O (R04204, EC 4.2.1.17). Catalysed by 3-hydroxyacyl-CoA dehydrogenase / enoyl-CoA hydratase / 3-hydroxybutyryl-CoA epimerase: LA76x_3491.
  2-Octaprenyl-6-methoxy-1,4-benzoquinone <=> 2-Octaprenyl-3-methyl-6-methoxy-1,4-benzoquinone. 2-Octaprenyl-6-methoxy-1,4-benzoquinone + S-Adenosyl-L-methionine <=> 2-Octaprenyl-3-methyl-6-methoxy-1,4-benzoquinone + S-Adenosyl-L-homocysteine (R04990). Catalysed by demethylmenaquinone methyltransferase / 2-methoxy-6-polyprenyl-1,4-benzoquinol methylase: ubiE.
  2-Octaprenyl-3-methyl-5-hydroxy-6-methoxy-1,4-benzoquinone <=> Ubiquinone-8. 2-Octaprenyl-3-methyl-5-hydroxy-6-methoxy-1,4-benzoquinone + S-Adenosyl-L-methionine <=> Ubiquinone-8 + S-Adenosyl-L-homocysteine (R05614, EC 2.1.1.64). Catalysed by 2-polyprenyl-6-hydroxyphenyl methylase / 3-demethylubiquinone-9 3-methyltransferase: ubiG.
  Lathosterol <=> 7-Dehydrocholesterol. Lathosterol + 2 Ferrocytochrome b5 + Oxygen + 2 H+ <=> 7-Dehydrocholesterol + 2 Ferricytochrome b5 + 2 H2O (R07215, EC 1.14.19.20). Catalysed by Delta7-sterol 5-desaturase: LA76x_0977.
  UDP-glucose <=> D-Glucose 1-phosphate. UTP + D-Glucose 1-phosphate <=> Diphosphate + UDP-glucose (R00289, EC 2.7.7.9). Catalysed by UTP--glucose-1-phosphate uridylyltransferase: galU (LA76x_2324).
  D-Fructose <=> D-Fructose 6-phosphate. ATP + D-Fructose <=> ADP + D-Fructose 6-phosphate (R00760, EC 2.7.1.4). Catalysed by fructokinase: frk1 (LA76x_0379).
  Sucrose <=> D-Fructose. Sucrose + H2O <=> D-Fructose + D-Glucose (R00801, EC 3.2.1.20). Catalysed by alpha-glucosidase: LA76x_1665, LA76x_1756, LA76x_4557.
  (S)-3-Methyl-2-oxopentanoic acid + Enzyme N6-(lipoyl)lysine <=> [Dihydrolipoyllysine-residue (2-methylpropanoyl)transferase] S-(2-methylbutanoyl)dihydrolipoyllysine + CO2 (R04225, EC 1.2.4.4). Catalysed by 2-oxoisovalerate dehydrogenase E1 component subunit alpha: pdhA (LA76x_1009); 2-oxoisovalerate dehydrogenase E1 component subunit beta: LA76x_1008; 2-oxoisovalerate dehydrogenase E1 component: LA76x_2190.
  Episterol + 2 Ferrocytochrome b5 + Oxygen + 2 H+ <=> 5,7,24(28)-Ergostatrienol + 2 Ferricytochrome b5 + 2 H2O (R07505). Catalysed by Delta7-sterol 5-desaturase: LA76x_0977.
  Enzyme N6-(dihydrolipoyl)lysine + NAD+ <=> Enzyme N6-(lipoyl)lysine + NADH + H+ (R07618, EC 1.8.1.4). Catalysed by dihydrolipoyl dehydrogenase: lpdA.

## Other genes on the map
  LA76x_2311: carbon-nitrogen hydrolase family protein [K12251; EC 3.5.1.53]

## Modules complete in this genome
  Valine/isoleucine biosynthesis, pyruvate => valine / 2-oxobutanoate => isoleucine (M00019)
  Shikimate pathway, phosphoenolpyruvate + erythrose-4P => chorismate (M00022)
  Tryptophan biosynthesis, chorismate => tryptophan (M00023)
  Riboflavin biosynthesis, plants and bacteria, GTP => riboflavin/FMN/FAD (M00125)
  C10-C20 isoprenoid biosynthesis, bacteria (M00364)
  Histidine biosynthesis, PRPP => histidine (M00026)
  Glyoxylate cycle (M00012)
  Threonine biosynthesis, aspartate => homoserine => threonine (M00018)
  Heme biosynthesis, plants and bacteria, glutamate => heme (M00121)
  C5 isoprenoid biosynthesis, non-mevalonate pathway (M00096)
  Leucine biosynthesis, 2-oxoisovalerate => 2-oxoisocaproate (M00432)
  Siroheme biosynthesis, glutamyl-tRNA => siroheme (M00846)
  dTDP-L-Rha biosynthesis, Glc-1P => dTDP-L-Rha (M00793)
